iNovo_hypo_demeth_2022 (GLBRC/iNovo): Pentose and glucuronate interconversions
Organism: an organism or community that the file does not name
7 reactions and 9 genes.
The model file names no subsystems; reactions are grouped by the subsystem or pathway that their identifiers have in BiGG, VMH, KEGG or MetaCyc, so a group may be only a fragment of its pathway.

1. UTP:alpha-D-glucose-1-phosphate uridylyltransferase (R00289)
   UTP + alpha-D-Glucose 1-phosphate → Diphosphate + UDP-glucose  (cytosol)
   Genes: SARO_RS02255
   KEGG R00289

2. UDP-glucose:NAD+ 6-oxidoreductase (R00286)
   UDP-glucose + H2O + 2 NAD+ ⇌ UDP-glucuronate + 2 NADH + 2 H+  (cytosol)
   Genes: SARO_RS16520
   KEGG R00286

3. D-xylose aldose-ketose-isomerase (R01432)
   D-Xylose ⇌ D-Xylulose  (cytosol)
   Genes: SARO_RS03785
   KEGG R01432

4. ATP:D-xylulose 5-phosphotransferase (R01639)
   ATP + D-Xylulose ⇌ ADP + D-Xylulose 5-phosphate  (cytosol)
   Genes: SARO_RS03780
   KEGG R01639

5. D-glucuronate aldose-ketose-isomerase (R01482)
   D-Glucuronate ⇌ D-Fructuronate  (cytosol)
   Genes: SARO_RS18490 or SARO_RS19260
   KEGG R01482

6. D-Mannonate:NAD+ 5-oxidoreductase (R02454)
   D-Mannonate + NAD+ ⇌ D-Fructuronate + NADH + H+  (cytosol)
   Genes: SARO_RS18495 or SARO_RS19265
   KEGG R02454

7. D-mannonate hydro-lyase (R05606)
   D-Mannonate ⇌ 2-Dehydro-3-deoxy-D-gluconate + H2O  (cytosol)
   Genes: SARO_RS19250
   KEGG R05606

Genes: SARO_RS16520, SARO_RS02255, SARO_RS03785, SARO_RS18490, SARO_RS19260, SARO_RS03780, SARO_RS18495, SARO_RS19265, SARO_RS19250